One subsystem of AGORA2 Acinetobacter baumannii OIFC047, a genome-scale metabolic model of Acinetobacter baumannii OIFC047, version 2.01: 10 reactions and 15 genes.

reaction | equation | compartment | EC | gene rule | PMID
4-hydroxy-tetrahydrodipicolinate synthase | L-Aspartate 4-semialdehyde + Pyruvate <=> 4-hydroxy-tetrahydrodipicolinate + H2O + H+ | cytosol | - | 903933.3.3113.peg or 903933.3.3353.peg | -
4-hydroxy-tetrahydrodipicolinate reductase | 4-hydroxy-tetrahydrodipicolinate + H+ + NADH <=> H2O + NAD+ + 2,3,4,5-Tetrahydrodipicolinate | cytosol | - | 903933.3.3089.peg | -
tetrahydrodipicolinate succinylase | H2O + Succinyl-CoA + 2,3,4,5-Tetrahydrodipicolinate => CoA + N-Succinyl-2-L-amino-6-oxoheptanedioate | cytosol | 2.3.1.117 | 903933.3.2575.peg | -
succinyldiaminopimelate transaminase | 2-Oxoglutarate + N-Succinyl-LL-2,6-diaminoheptanedioate <=> L-glutamate + N-Succinyl-2-L-amino-6-oxoheptanedioate | cytosol | 2.6.1.17 | 903933.3.1820_9.peg | -
Acetyl-L,L-diaminopimelate aminotransferase | 2-Oxoglutarate + N6-Acetyl-LL-2,6-diaminoheptanedioate <=> N Acetyl L 2 amino 6 oxopimelate + L-glutamate | cytosol | 2.6.1.- | 903933.3.2592.peg or 903933.3.2800.peg or 903933.3.983.peg | -
N-acetyl-L,L-diaminopimelate deacetylase | H2O + N6-Acetyl-LL-2,6-diaminoheptanedioate <=> LL-2,6-Diaminoheptanedioate + Acetate | cytosol | 3.5.1.47 | 903933.3.2636_17.peg | -
diaminopimelate epimerase | LL-2,6-Diaminoheptanedioate <=> meso-2,6-Diaminoheptanedioate | cytosol | 5.1.1.7 | ACIN5047_RS17200 | -
diaminopimelate decarboxylase | meso-2,6-Diaminoheptanedioate + H+ => CO2 + L-lysine | cytosol | 4.1.1.20 | 903933.3.305_22.peg or 903933.3.423_22.peg or 903933.3.583_21.peg | -
Lysine 2,3-aminomutase (EC 5.4.3.2) | L-lysine <=> (3S)-3,6-Diaminohexanoate | cytosol | 5.4.3.2 | ACIN5047_RS16340 | -
succinyl-diaminopimelate desuccinylase | H2O + N-Succinyl-LL-2,6-diaminoheptanedioate => LL-2,6-Diaminoheptanedioate + Succinate | cytosol | 3.5.1.18 | 903933.3.613.peg | -

Subsystem: Lysine metabolism